Fatty Acid Degradation in an organism or community that the file does not name
Subsystem of SRR9275470.asm1 (Gibbons-Lab/2021_microbiome_course_data), a genome-scale metabolic model of an organism or community that the file does not name. It holds 3 reactions and 7 genes.
The model file names no subsystems; reactions are grouped by the subsystem or pathway that their identifiers have in BiGG, VMH, KEGG or MetaCyc, so a group may be only a fragment of its pathway.

1. Fatty acid  CoA ligase  tetradecanoate
   ATP + CoA + Tetradecanoate (n-C14:0) -> AMP + Diphosphate + Tetradecanoyl-CoA (n-C14:0CoA)  (cytosol)
   Genes: k141_114_56 or k141_45_18 or k141_64_42 or k141_86_35 or k141_97_46

2. 3 hydroxyacyl CoA dehydratase  3 hydroxybutanoyl CoA
   (S)-3-Hydroxybutanoyl-CoA <-> (R)-3-Hydroxybutyryl-CoA  (cytosol)
   Genes: k141_124_24

3. R hydroxy acyl CoA thioesterase  C40
   (R)-3-Hydroxybutyryl-CoA + H2O -> (R)-3-Hydroxybutanoate + CoA + H+  (cytosol)
   Genes: k141_90_40